One subsystem of filtered-Reactions.tbl (DriesClose/Validation-PaRMMoSaHN), a genome-scale metabolic model of an organism or community that the file does not name: 5 reactions and 4 genes.

1. Propanoyl-CoA:carbon-dioxide ligase (ADP-forming), EC 6.4.1.3
   ATP + H2CO3 + Propionyl-CoA → H+ + ADP + Phosphate + D-methylmalonyl-CoA  (cytosol)
   Genes: OCPOBL_06145
   KEGG R01859; MetaNetX MNXR103100

2. Acetyl-CoA carbon-dioxide ligase, EC 2.1.3.15
   Acetyl-CoA + carboxybiotin → Malonyl-CoA + BIOT  (cytosol)
   Genes: OCPOBL_03350

3. butanoyl-CoA:carbon-dioxide ligase (ADP-forming), EC 6.4.1.3
   4 H+ + ATP + H2CO3 + Butyryl-CoA → ADP + Phosphate + Ethylmalonyl-CoA  (cytosol)
   Genes: OCPOBL_06145
   KEGG R08924; MetaNetX MNXR112415

4. biotin-carboxyl-carrier-protein:carbon-dioxide ligase (ADP-forming), EC 6.3.4.14
   ATP + H2CO3 + Holo-[carboxylase] → H+ + ADP + Phosphate + Carboxybiotin-carboxyl-carrier protein  (cytosol)
   Genes: OCPOBL_02505 or OCPOBL_03345
   KEGG R04385; MetaNetX MNXR96330

5. Acetyl-CoA:carbon-dioxide ligase (ADP-forming), EC 2.1.3.15
   Acetyl-CoA + Carboxybiotin-carboxyl-carrier protein → Malonyl-CoA + Holo-[carboxylase]  (cytosol)
   Genes: OCPOBL_03350
   KEGG R04386; MetaNetX MNXR95220

Genes: OCPOBL_06145, OCPOBL_03350, OCPOBL_02505, OCPOBL_03345

Subsystem: 3-hydroxypropanoate cycle